One subsystem of Lactobacillus rhamnosus GG (Tjmoutinho/Lactobacillus), a genome-scale metabolic model of Lacticaseibacillus rhamnosus GG: 4 reactions and 3 genes.
The model file names no subsystems; reactions are grouped by the subsystem or pathway that their identifiers have in BiGG, VMH, KEGG or MetaCyc, so a group may be only a fragment of its pathway.

1. Palmitoyl-CoA:retinol O-acyltransferase, EC 2.3.1.76
   Palmitoyl-CoA + Retinol ⇌ CoA + Retinol palmitate  (cytosol)
   Genes: 568703_._9_._peg_._895

2. Acyl-CoA:retinol O-acyltransferase, EC 2.3.1.76
   Retinol + Acyl-CoA ⇌ CoA + H+ + Retinyl ester  (cytosol)
   Genes: 568703_._9_._peg_._895

3. Retinol:NAD+ oxidoreductase, EC 1.1.1.1, 1.1.1.105
   NAD + Retinol ⇌ NADH + H+ + Retinal  (cytosol)
   Genes: 568703_._9_._peg_._2553 or 568703_._9_._peg_._720

4. Palmitoyl-CoA:retinol O-acyltransferase, EC 2.3.1.76
   Palmitoyl-CoA + 11-cis-Retinol ⇌ CoA + 11-cis-Retinyl palmitate  (cytosol)
   Genes: 568703_._9_._peg_._895

Subsystem: Retinol metabolism